AGORA2 Escherichia coli 96 0428: CoA synthesis
Organism: Escherichia coli 96 0428
13 reactions and 12 genes.

reaction | equation | compartment | EC | gene rule | PMID
r0578: ATP:Pantothenate 4-Phosphotransferase | ATP + pantetheine ⇌ ADP + H+ + Pantetheine 4-phosphate | cytosol | 2.7.1.33 | 1005410.3.4904_7.peg | -
PTPAT: Phosphopantetheine Adenylyltransferase (Ec 2.7.7.3) | ATP + H+ + Pantetheine 4-phosphate → Dephospho-CoA + Diphosphate | cytosol | - | 1005410.3.4505_15.peg | -
DPCOAK: Dephospho Coenzyme A Kinase | ATP + Dephospho-CoA → ADP + CoA + H+ | cytosol | 2.7.1.24 | 1005410.3.324_12.peg | -
2DHPL: 2 dehydropantoate formaldehyde lyase 3 methyl 2 oxobutanoate forming | 2-Dehydropantoate ⇌ 3-methyl-2-oxobutanoate + formaldehyde | cytosol | - | BE38_RS01340 | -
MOHMT: 3-methyl-2-oxobutanoate hydroxymethyltransferase | 3-methyl-2-oxobutanoate + H2O + 5,10-Methylenetetrahydrofolate → 2-Dehydropantoate + 5,6,7,8-Tetrahydrofolate | cytosol | 2.1.2.11 | 1005410.3.358.peg | -
DPR: 2-dehydropantoate 2-reductase | 2-Dehydropantoate + H+ + NADPH → NADP+ + (R)-Pantoate | cytosol | 1.1.1.169 | 1005410.3.708.peg | -
PANTS: pantothenate synthase | beta-alanine + ATP + (R)-Pantoate → AMP + H+ + (R)-Pantothenate + Diphosphate | cytosol | 6.3.2.1 | 1005410.3.357.peg | -
PNTK: Pantothenate Kinase | ATP + (R)-Pantothenate → D-4-Phosphopantothenate + ADP + H+ | cytosol | 2.7.1.33 | 1005410.3.4904_7.peg | -
PPNCL3: Phosphopantothenate-Cysteine Ligase | D-4-Phosphopantothenate + ATP + L-cysteine → N-((R)-4-Phosphopantothenoyl)-L-cysteine + AMP + H+ + Diphosphate | cytosol | 6.3.2.-, 6.3.2.5 | BE38_RS03330 | -
PPCDC: Phosphopantothenoylcysteine Decarboxylase | N-((R)-4-Phosphopantothenoyl)-L-cysteine + H+ → CO2 + Pantetheine 4-phosphate | cytosol | 4.1.1.36 | 1005410.3.4510.peg | -
r0671: (R)-4-Phosphopantothenate:L-Cysteine Ligase Ec:6.3.2.5 | D-4-Phosphopantothenate + CTP + L-cysteine → N-((R)-4-Phosphopantothenoyl)-L-cysteine + CMP + H+ + Diphosphate | cytosol | 6.3.2.5 | 1005410.3.4510.peg | -
ACPS1: acyl-carrier protein synthase | apoprotein + CoA → acyl carrier protein + H+ + adenosine 3,5-bismonophosphate(4-) | cytosol | 2.7.8.7 | BE38_RS08615 or BE38_RS17550 | -
ACPpds: [acyl-carrier-protein] phosphodiesterase | acyl carrier protein + H2O → apoprotein + H+ + Pantetheine 4-phosphate | cytosol | 3.1.4.14 | BE38_RS21050 | -